ecMouseGEM (ecModels, model): Acylglycerides metabolism
Organism: an organism that the file does not name
166 reactions and 36 genes.

1. (arm)
   chylomicron => pmet_MA-R00001  (extracellular)
   Genes: Abhd12 or Abhd6 or Gpihbp1 or Hspg2 or Lpl or Mgll or Sdc1

2. (No1)
   pmet_MA-R00001 [extracellular] + 0.00024582 prot_Q99LR1 [cytosol] => chylomicron remnant [extracellular] + 77243 TAG-chylomicron pool [extracellular]
   Genes: Abhd12

3. (No1)
   H2O [extracellular] + TAG-chylomicron pool [extracellular] + 0.00025253 prot_P11152 [cytosol] => 1,2-diacylglycerol-chylomicron pool [extracellular] + fatty acid-chylomicron pool [extracellular]
   Genes: Lpl

4. (arm)
   1,2-diacylglycerol-chylomicron pool + H2O => pmet_MA-R00003  (extracellular)
   Genes: Aadac or Cel or Dagla or Daglb or Lipc or Lipe or Lipf or Lipg or Pnlip or Pnliprp1 or Pnliprp2 or Pnpla2 or Pnpla3

5. (No1)
   pmet_MA-R00003 [extracellular] + 6.4107e-08 prot_Q99PG0 [cytosol] => 1-acylglycerol-chylomicron pool [extracellular] + fatty acid-chylomicron pool [extracellular]
   Genes: Aadac

6. (No2)
   pmet_MA-R00003 [extracellular] + 6.4107e-08 prot_Q64285 [cytosol] => 1-acylglycerol-chylomicron pool [extracellular] + fatty acid-chylomicron pool [extracellular]
   Genes: Cel

7. (No3)
   pmet_MA-R00003 [extracellular] + 1.1906e-07 prot_Q6WQJ1 [cytosol] => 1-acylglycerol-chylomicron pool [extracellular] + fatty acid-chylomicron pool [extracellular]
   Genes: Dagla

8. (No4)
   pmet_MA-R00003 [extracellular] + 6.4107e-08 prot_Q91WC9 [cytosol] => 1-acylglycerol-chylomicron pool [extracellular] + fatty acid-chylomicron pool [extracellular]
   Genes: Daglb

9. (No5)
   pmet_MA-R00003 [extracellular] + 6.4107e-08 prot_P27656 [cytosol] => 1-acylglycerol-chylomicron pool [extracellular] + fatty acid-chylomicron pool [extracellular]
   Genes: Lipc

10. (No6)
   pmet_MA-R00003 [extracellular] + 3.4722e-07 prot_P54310 [cytosol] => 1-acylglycerol-chylomicron pool [extracellular] + fatty acid-chylomicron pool [extracellular]
   Genes: Lipe

11. (No7)
   pmet_MA-R00003 [extracellular] + 6.4107e-08 prot_Q9CPP7 [cytosol] => 1-acylglycerol-chylomicron pool [extracellular] + fatty acid-chylomicron pool [extracellular]
   Genes: Lipf

12. (No8)
   pmet_MA-R00003 [extracellular] + 6.4107e-08 prot_Q9WVG5 [cytosol] => 1-acylglycerol-chylomicron pool [extracellular] + fatty acid-chylomicron pool [extracellular]
   Genes: Lipg

13. (No9)
   pmet_MA-R00003 [extracellular] + 6.4107e-08 prot_Q6P8U6 [cytosol] => 1-acylglycerol-chylomicron pool [extracellular] + fatty acid-chylomicron pool [extracellular]
   Genes: Pnlip

14. (No10)
   pmet_MA-R00003 [extracellular] + 6.4107e-08 prot_Q5BKQ4 [cytosol] => 1-acylglycerol-chylomicron pool [extracellular] + fatty acid-chylomicron pool [extracellular]
   Genes: Pnliprp1

15. (No11)
   pmet_MA-R00003 [extracellular] + 6.4107e-08 prot_P17892 [cytosol] => 1-acylglycerol-chylomicron pool [extracellular] + fatty acid-chylomicron pool [extracellular]
   Genes: Pnliprp2

16. (No12)
   pmet_MA-R00003 [extracellular] + 6.4107e-08 prot_Q8BJ56 [cytosol] => 1-acylglycerol-chylomicron pool [extracellular] + fatty acid-chylomicron pool [extracellular]
   Genes: Pnpla2

17. (No13)
   6.4107e-08 prot_Q91WW7 [cytosol] + pmet_MA-R00003 [extracellular] => 1-acylglycerol-chylomicron pool [extracellular] + fatty acid-chylomicron pool [extracellular]
   Genes: Pnpla3

18. (No2)
   pmet_MA-R00001 [extracellular] + 0.00024582 prot_Q8R2Y0 [cytosol] => chylomicron remnant [extracellular] + 77243 TAG-chylomicron pool [extracellular]
   Genes: Abhd6

19. (No3)
   pmet_MA-R00001 [extracellular] + 0.00024582 prot_Q9D1N2 [cytosol] => chylomicron remnant [extracellular] + 77243 TAG-chylomicron pool [extracellular]
   Genes: Gpihbp1

20. (No4)
   pmet_MA-R00001 [extracellular] + 0.00024582 prot_Q05793 [cytosol] => chylomicron remnant [extracellular] + 77243 TAG-chylomicron pool [extracellular]
   Genes: Hspg2

21. (No5)
   pmet_MA-R00001 [extracellular] + 0.00025253 prot_P11152 [cytosol] => chylomicron remnant [extracellular] + 77243 TAG-chylomicron pool [extracellular]
   Genes: Lpl

22. (No6)
   pmet_MA-R00001 [extracellular] + 0.00024582 prot_O35678 [cytosol] => chylomicron remnant [extracellular] + 77243 TAG-chylomicron pool [extracellular]
   Genes: Mgll

23. (No7)
   pmet_MA-R00001 [extracellular] + 0.00024582 prot_P18828 [cytosol] => chylomicron remnant [extracellular] + 77243 TAG-chylomicron pool [extracellular]
   Genes: Sdc1

24. (arm)
   1-acylglycerol-chylomicron pool + H2O => pmet_MA-R00005  (cytosol)
   Genes: Abhd12 or Abhd6 or Mgll

25. (No1)
   0.00024582 prot_Q99LR1 + pmet_MA-R00005 => glycerol + fatty acid-chylomicron pool  (cytosol)
   Genes: Abhd12

26. (No2)
   0.00024582 prot_Q8R2Y0 + pmet_MA-R00005 => glycerol + fatty acid-chylomicron pool  (cytosol)
   Genes: Abhd6

27. (No3)
   0.00024582 prot_O35678 + pmet_MA-R00005 => glycerol + fatty acid-chylomicron pool  (cytosol)
   Genes: Mgll

28. (No1)
   FAD [mitochondria] + sn-glycerol-3-phosphate [mitochondria] + 1.292e-06 prot_Q64521 [cytosol] => DHAP [mitochondria] + FADH2 [mitochondria]
   Genes: Gpd2

29. (arm)
   1,2-diacylglycerol-LD-PI pool + H2O => pmet_MA-R00668  (cytosol)
   Genes: Aadac or Cel or Dagla or Daglb or Lipc or Lipe or Lipf or Lipg or Pnlip or Pnliprp1 or Pnliprp2 or Pnpla2 or Pnpla3

30. (No1)
   6.4107e-08 prot_Q99PG0 + pmet_MA-R00668 => 1-acylglycerol-LD-PI pool + H+ + fatty acid pool  (cytosol)
   Genes: Aadac

31. (arm)
   1-acylglycerol-LD-PI pool + H2O => pmet_MA-R00683  (cytosol)
   Genes: Abhd12 or Abhd6 or Mgll

32. (No1)
   0.00024582 prot_Q99LR1 + pmet_MA-R00683 => glycerol + H+ + fatty acid pool  (cytosol)
   Genes: Abhd12

33. (No2)
   0.00024582 prot_Q8R2Y0 + pmet_MA-R00683 => glycerol + H+ + fatty acid pool  (cytosol)
   Genes: Abhd6

34. (No3)
   0.00024582 prot_O35678 + pmet_MA-R00683 => glycerol + H+ + fatty acid pool  (cytosol)
   Genes: Mgll

35. (No2)
   6.4107e-08 prot_Q64285 + pmet_MA-R00668 => 1-acylglycerol-LD-PI pool + H+ + fatty acid pool  (cytosol)
   Genes: Cel

36. (No3)
   1.1906e-07 prot_Q6WQJ1 + pmet_MA-R00668 => 1-acylglycerol-LD-PI pool + H+ + fatty acid pool  (cytosol)
   Genes: Dagla

37. (No4)
   6.4107e-08 prot_Q91WC9 + pmet_MA-R00668 => 1-acylglycerol-LD-PI pool + H+ + fatty acid pool  (cytosol)
   Genes: Daglb

38. (No5)
   6.4107e-08 prot_P27656 + pmet_MA-R00668 => 1-acylglycerol-LD-PI pool + H+ + fatty acid pool  (cytosol)
   Genes: Lipc

39. (No6)
   3.4722e-07 prot_P54310 + pmet_MA-R00668 => 1-acylglycerol-LD-PI pool + H+ + fatty acid pool  (cytosol)
   Genes: Lipe

40. (No7)
   6.4107e-08 prot_Q9CPP7 + pmet_MA-R00668 => 1-acylglycerol-LD-PI pool + H+ + fatty acid pool  (cytosol)
   Genes: Lipf

41. (No8)
   6.4107e-08 prot_Q9WVG5 + pmet_MA-R00668 => 1-acylglycerol-LD-PI pool + H+ + fatty acid pool  (cytosol)
   Genes: Lipg

42. (No9)
   6.4107e-08 prot_Q6P8U6 + pmet_MA-R00668 => 1-acylglycerol-LD-PI pool + H+ + fatty acid pool  (cytosol)
   Genes: Pnlip

43. (No10)
   6.4107e-08 prot_Q5BKQ4 + pmet_MA-R00668 => 1-acylglycerol-LD-PI pool + H+ + fatty acid pool  (cytosol)
   Genes: Pnliprp1

44. (No11)
   6.4107e-08 prot_P17892 + pmet_MA-R00668 => 1-acylglycerol-LD-PI pool + H+ + fatty acid pool  (cytosol)
   Genes: Pnliprp2

45. (No12)
   6.4107e-08 prot_Q8BJ56 + pmet_MA-R00668 => 1-acylglycerol-LD-PI pool + H+ + fatty acid pool  (cytosol)
   Genes: Pnpla2

46. (No13)
   6.4107e-08 prot_Q91WW7 + pmet_MA-R00668 => 1-acylglycerol-LD-PI pool + H+ + fatty acid pool  (cytosol)
   Genes: Pnpla3

47. (arm)
   1,2-diacylglycerol-LD-PC pool + H2O => pmet_MA-R00669  (cytosol)
   Genes: Aadac or Cel or Dagla or Daglb or Lipc or Lipe or Lipf or Lipg or Pnlip or Pnliprp1 or Pnliprp2 or Pnpla2 or Pnpla3

48. (No1)
   6.4107e-08 prot_Q99PG0 + pmet_MA-R00669 => 1-acylglycerol-LD-PC pool + H+ + fatty acid pool  (cytosol)
   Genes: Aadac

49. (arm)
   1-acylglycerol-LD-PC pool + H2O => pmet_MA-R00680  (cytosol)
   Genes: Abhd12 or Abhd6 or Mgll

50. (No1)
   0.00024582 prot_Q99LR1 + pmet_MA-R00680 => glycerol + H+ + fatty acid pool  (cytosol)
   Genes: Abhd12

51. (No2)
   0.00024582 prot_Q8R2Y0 + pmet_MA-R00680 => glycerol + H+ + fatty acid pool  (cytosol)
   Genes: Abhd6

52. (No3)
   0.00024582 prot_O35678 + pmet_MA-R00680 => glycerol + H+ + fatty acid pool  (cytosol)
   Genes: Mgll

53. (No2)
   6.4107e-08 prot_Q64285 + pmet_MA-R00669 => 1-acylglycerol-LD-PC pool + H+ + fatty acid pool  (cytosol)
   Genes: Cel

54. (No3)
   1.1906e-07 prot_Q6WQJ1 + pmet_MA-R00669 => 1-acylglycerol-LD-PC pool + H+ + fatty acid pool  (cytosol)
   Genes: Dagla

55. (No4)
   6.4107e-08 prot_Q91WC9 + pmet_MA-R00669 => 1-acylglycerol-LD-PC pool + H+ + fatty acid pool  (cytosol)
   Genes: Daglb

56. (No5)
   6.4107e-08 prot_P27656 + pmet_MA-R00669 => 1-acylglycerol-LD-PC pool + H+ + fatty acid pool  (cytosol)
   Genes: Lipc

57. (No6)
   3.4722e-07 prot_P54310 + pmet_MA-R00669 => 1-acylglycerol-LD-PC pool + H+ + fatty acid pool  (cytosol)
   Genes: Lipe

58. (No7)
   6.4107e-08 prot_Q9CPP7 + pmet_MA-R00669 => 1-acylglycerol-LD-PC pool + H+ + fatty acid pool  (cytosol)
   Genes: Lipf

59. (No8)
   6.4107e-08 prot_Q9WVG5 + pmet_MA-R00669 => 1-acylglycerol-LD-PC pool + H+ + fatty acid pool  (cytosol)
   Genes: Lipg

60. (No9)
   6.4107e-08 prot_Q6P8U6 + pmet_MA-R00669 => 1-acylglycerol-LD-PC pool + H+ + fatty acid pool  (cytosol)
   Genes: Pnlip

61. (No10)
   6.4107e-08 prot_Q5BKQ4 + pmet_MA-R00669 => 1-acylglycerol-LD-PC pool + H+ + fatty acid pool  (cytosol)
   Genes: Pnliprp1

62. (No11)
   6.4107e-08 prot_P17892 + pmet_MA-R00669 => 1-acylglycerol-LD-PC pool + H+ + fatty acid pool  (cytosol)
   Genes: Pnliprp2

63. (No12)
   6.4107e-08 prot_Q8BJ56 + pmet_MA-R00669 => 1-acylglycerol-LD-PC pool + H+ + fatty acid pool  (cytosol)
   Genes: Pnpla2

64. (No13)
   6.4107e-08 prot_Q91WW7 + pmet_MA-R00669 => 1-acylglycerol-LD-PC pool + H+ + fatty acid pool  (cytosol)
   Genes: Pnpla3

65. (arm)
   1,2-diacylglycerol-LD-PE pool + H2O => pmet_MA-R00670  (cytosol)
   Genes: Aadac or Cel or Dagla or Daglb or Lipc or Lipe or Lipf or Lipg or Pnlip or Pnliprp1 or Pnliprp2 or Pnpla2 or Pnpla3

66. (No1)
   6.4107e-08 prot_Q99PG0 + pmet_MA-R00670 => 1-acylglycerol-LD-PE pool + H+ + fatty acid pool  (cytosol)
   Genes: Aadac

67. (arm)
   1-acylglycerol-LD-PE pool + H2O => pmet_MA-R00681  (cytosol)
   Genes: Abhd12 or Abhd6 or Mgll

68. (No1)
   0.00024582 prot_Q99LR1 + pmet_MA-R00681 => glycerol + H+ + fatty acid pool  (cytosol)
   Genes: Abhd12

69. (No2)
   0.00024582 prot_Q8R2Y0 + pmet_MA-R00681 => glycerol + H+ + fatty acid pool  (cytosol)
   Genes: Abhd6

70. (No3)
   0.00024582 prot_O35678 + pmet_MA-R00681 => glycerol + H+ + fatty acid pool  (cytosol)
   Genes: Mgll

71. (No2)
   6.4107e-08 prot_Q64285 + pmet_MA-R00670 => 1-acylglycerol-LD-PE pool + H+ + fatty acid pool  (cytosol)
   Genes: Cel

72. (No3)
   1.1906e-07 prot_Q6WQJ1 + pmet_MA-R00670 => 1-acylglycerol-LD-PE pool + H+ + fatty acid pool  (cytosol)
   Genes: Dagla

73. (No4)
   6.4107e-08 prot_Q91WC9 + pmet_MA-R00670 => 1-acylglycerol-LD-PE pool + H+ + fatty acid pool  (cytosol)
   Genes: Daglb

74. (No5)
   6.4107e-08 prot_P27656 + pmet_MA-R00670 => 1-acylglycerol-LD-PE pool + H+ + fatty acid pool  (cytosol)
   Genes: Lipc

75. (No6)
   3.4722e-07 prot_P54310 + pmet_MA-R00670 => 1-acylglycerol-LD-PE pool + H+ + fatty acid pool  (cytosol)
   Genes: Lipe

76. (No7)
   6.4107e-08 prot_Q9CPP7 + pmet_MA-R00670 => 1-acylglycerol-LD-PE pool + H+ + fatty acid pool  (cytosol)
   Genes: Lipf

77. (No8)
   6.4107e-08 prot_Q9WVG5 + pmet_MA-R00670 => 1-acylglycerol-LD-PE pool + H+ + fatty acid pool  (cytosol)
   Genes: Lipg

78. (No9)
   6.4107e-08 prot_Q6P8U6 + pmet_MA-R00670 => 1-acylglycerol-LD-PE pool + H+ + fatty acid pool  (cytosol)
   Genes: Pnlip

79. (No10)
   6.4107e-08 prot_Q5BKQ4 + pmet_MA-R00670 => 1-acylglycerol-LD-PE pool + H+ + fatty acid pool  (cytosol)
   Genes: Pnliprp1

80. (No11)
   6.4107e-08 prot_P17892 + pmet_MA-R00670 => 1-acylglycerol-LD-PE pool + H+ + fatty acid pool  (cytosol)
   Genes: Pnliprp2

81. (No12)
   6.4107e-08 prot_Q8BJ56 + pmet_MA-R00670 => 1-acylglycerol-LD-PE pool + H+ + fatty acid pool  (cytosol)
   Genes: Pnpla2

82. (No13)
   6.4107e-08 prot_Q91WW7 + pmet_MA-R00670 => 1-acylglycerol-LD-PE pool + H+ + fatty acid pool  (cytosol)
   Genes: Pnpla3

83. (arm)
   1,2-diacylglycerol-LD-PS pool + H2O => pmet_MA-R00671  (cytosol)
   Genes: Aadac or Cel or Dagla or Daglb or Lipc or Lipe or Lipf or Lipg or Pnlip or Pnliprp1 or Pnliprp2 or Pnpla2 or Pnpla3

84. (No1)
   6.4107e-08 prot_Q99PG0 + pmet_MA-R00671 => 1-acylglycerol-LD-PS pool + H+ + fatty acid pool  (cytosol)
   Genes: Aadac

85. (arm)
   1-acylglycerol-LD-PS pool + H2O => pmet_MA-R00682  (cytosol)
   Genes: Abhd12 or Abhd6 or Mgll

86. (No1)
   0.00024582 prot_Q99LR1 + pmet_MA-R00682 => glycerol + H+ + fatty acid pool  (cytosol)
   Genes: Abhd12

87. (No2)
   0.00024582 prot_Q8R2Y0 + pmet_MA-R00682 => glycerol + H+ + fatty acid pool  (cytosol)
   Genes: Abhd6

88. (No3)
   0.00024582 prot_O35678 + pmet_MA-R00682 => glycerol + H+ + fatty acid pool  (cytosol)
   Genes: Mgll

89. (No2)
   6.4107e-08 prot_Q64285 + pmet_MA-R00671 => 1-acylglycerol-LD-PS pool + H+ + fatty acid pool  (cytosol)
   Genes: Cel

90. (No3)
   1.1906e-07 prot_Q6WQJ1 + pmet_MA-R00671 => 1-acylglycerol-LD-PS pool + H+ + fatty acid pool  (cytosol)
   Genes: Dagla

91. (No4)
   6.4107e-08 prot_Q91WC9 + pmet_MA-R00671 => 1-acylglycerol-LD-PS pool + H+ + fatty acid pool  (cytosol)
   Genes: Daglb

92. (No5)
   6.4107e-08 prot_P27656 + pmet_MA-R00671 => 1-acylglycerol-LD-PS pool + H+ + fatty acid pool  (cytosol)
   Genes: Lipc

93. (No6)
   3.4722e-07 prot_P54310 + pmet_MA-R00671 => 1-acylglycerol-LD-PS pool + H+ + fatty acid pool  (cytosol)
   Genes: Lipe

94. (No7)
   6.4107e-08 prot_Q9CPP7 + pmet_MA-R00671 => 1-acylglycerol-LD-PS pool + H+ + fatty acid pool  (cytosol)
   Genes: Lipf

95. (No8)
   6.4107e-08 prot_Q9WVG5 + pmet_MA-R00671 => 1-acylglycerol-LD-PS pool + H+ + fatty acid pool  (cytosol)
   Genes: Lipg

96. (No9)
   6.4107e-08 prot_Q6P8U6 + pmet_MA-R00671 => 1-acylglycerol-LD-PS pool + H+ + fatty acid pool  (cytosol)
   Genes: Pnlip

97. (No10)
   6.4107e-08 prot_Q5BKQ4 + pmet_MA-R00671 => 1-acylglycerol-LD-PS pool + H+ + fatty acid pool  (cytosol)
   Genes: Pnliprp1

98. (No11)
   6.4107e-08 prot_P17892 + pmet_MA-R00671 => 1-acylglycerol-LD-PS pool + H+ + fatty acid pool  (cytosol)
   Genes: Pnliprp2

99. (No12)
   6.4107e-08 prot_Q8BJ56 + pmet_MA-R00671 => 1-acylglycerol-LD-PS pool + H+ + fatty acid pool  (cytosol)
   Genes: Pnpla2

100. (No13)
   6.4107e-08 prot_Q91WW7 + pmet_MA-R00671 => 1-acylglycerol-LD-PS pool + H+ + fatty acid pool  (cytosol)
   Genes: Pnpla3

101. (arm)
   1,2-diacylglycerol-LD-SM pool + H2O => pmet_MA-R00672  (cytosol)
   Genes: Aadac or Cel or Dagla or Daglb or Lipc or Lipe or Lipf or Lipg or Pnlip or Pnliprp1 or Pnliprp2 or Pnpla2 or Pnpla3

102. (No1)
   6.4107e-08 prot_Q99PG0 + pmet_MA-R00672 => 1-acylglycerol-LD-SM pool + H+ + fatty acid pool  (cytosol)
   Genes: Aadac

103. (arm)
   1-acylglycerol-LD-SM pool + H2O => pmet_MA-R00684  (cytosol)
   Genes: Abhd12 or Abhd6 or Mgll

104. (No1)
   0.00024582 prot_Q99LR1 + pmet_MA-R00684 => glycerol + H+ + fatty acid pool  (cytosol)
   Genes: Abhd12

105. (No2)
   0.00024582 prot_Q8R2Y0 + pmet_MA-R00684 => glycerol + H+ + fatty acid pool  (cytosol)
   Genes: Abhd6

106. (No3)
   0.00024582 prot_O35678 + pmet_MA-R00684 => glycerol + H+ + fatty acid pool  (cytosol)
   Genes: Mgll

107. (No2)
   6.4107e-08 prot_Q64285 + pmet_MA-R00672 => 1-acylglycerol-LD-SM pool + H+ + fatty acid pool  (cytosol)
   Genes: Cel

108. (No3)
   1.1906e-07 prot_Q6WQJ1 + pmet_MA-R00672 => 1-acylglycerol-LD-SM pool + H+ + fatty acid pool  (cytosol)
   Genes: Dagla

109. (No4)
   6.4107e-08 prot_Q91WC9 + pmet_MA-R00672 => 1-acylglycerol-LD-SM pool + H+ + fatty acid pool  (cytosol)
   Genes: Daglb

110. (No5)
   6.4107e-08 prot_P27656 + pmet_MA-R00672 => 1-acylglycerol-LD-SM pool + H+ + fatty acid pool  (cytosol)
   Genes: Lipc

111. (No6)
   3.4722e-07 prot_P54310 + pmet_MA-R00672 => 1-acylglycerol-LD-SM pool + H+ + fatty acid pool  (cytosol)
   Genes: Lipe

112. (No7)
   6.4107e-08 prot_Q9CPP7 + pmet_MA-R00672 => 1-acylglycerol-LD-SM pool + H+ + fatty acid pool  (cytosol)
   Genes: Lipf

113. (No8)
   6.4107e-08 prot_Q9WVG5 + pmet_MA-R00672 => 1-acylglycerol-LD-SM pool + H+ + fatty acid pool  (cytosol)
   Genes: Lipg

114. (No9)
   6.4107e-08 prot_Q6P8U6 + pmet_MA-R00672 => 1-acylglycerol-LD-SM pool + H+ + fatty acid pool  (cytosol)
   Genes: Pnlip

115. (No10)
   6.4107e-08 prot_Q5BKQ4 + pmet_MA-R00672 => 1-acylglycerol-LD-SM pool + H+ + fatty acid pool  (cytosol)
   Genes: Pnliprp1

116. (No11)
   6.4107e-08 prot_P17892 + pmet_MA-R00672 => 1-acylglycerol-LD-SM pool + H+ + fatty acid pool  (cytosol)
   Genes: Pnliprp2

117. (No12)
   6.4107e-08 prot_Q8BJ56 + pmet_MA-R00672 => 1-acylglycerol-LD-SM pool + H+ + fatty acid pool  (cytosol)
   Genes: Pnpla2

118. (No13)
   6.4107e-08 prot_Q91WW7 + pmet_MA-R00672 => 1-acylglycerol-LD-SM pool + H+ + fatty acid pool  (cytosol)
   Genes: Pnpla3

119. (No1)
   DHAP + acyl-CoA pool + 2.8461e-06 prot_P98192 => acylglycerone-phosphate + CoA  (cytosol)
   Genes: Gnpat

120. (arm)
   1,2-diacylglycerol-LD-TAG pool + ATP => pmet_MA-R00604  (cytosol)
   Genes: Dgka or Dgkb or Dgkd or Dgke or Dgkg or Dgkh or Dgki or Dgkk or Dgkq or Dgkz

121. (No1)
   pmet_MA-R00604 + 1.2077e-05 prot_O88673 => ADP + H+ + phosphatidate-LD-TAG pool  (cytosol)
   Genes: Dgka

122. (No2)
   pmet_MA-R00604 + 1.2077e-05 prot_Q6NS52 => ADP + H+ + phosphatidate-LD-TAG pool  (cytosol)
   Genes: Dgkb

123. (No3)
   pmet_MA-R00604 + 1.2077e-05 prot_E9PUQ8 => ADP + H+ + phosphatidate-LD-TAG pool  (cytosol)
   Genes: Dgkd

124. (No4)
   pmet_MA-R00604 + 1.2077e-05 prot_Q9R1C6 => ADP + H+ + phosphatidate-LD-TAG pool  (cytosol)
   Genes: Dgke

125. (No5)
   pmet_MA-R00604 + 1.2077e-05 prot_Q91WG7 => ADP + H+ + phosphatidate-LD-TAG pool  (cytosol)
   Genes: Dgkg

126. (No6)
   pmet_MA-R00604 + 1.2077e-05 prot_D3YXJ0 => ADP + H+ + phosphatidate-LD-TAG pool  (cytosol)
   Genes: Dgkh

127. (No7)
   pmet_MA-R00604 + 1.2077e-05 prot_D3YWQ0 => ADP + H+ + phosphatidate-LD-TAG pool  (cytosol)
   Genes: Dgki

128. (No8)
   pmet_MA-R00604 + 1.2077e-05 prot_Q6P5E8 => ADP + H+ + phosphatidate-LD-TAG pool  (cytosol)
   Genes: Dgkq

129. (No9)
   pmet_MA-R00604 + 1.2077e-05 prot_Q80UP3 => ADP + H+ + phosphatidate-LD-TAG pool  (cytosol)
   Genes: Dgkz

130. (arm)
   1,2-diacylglycerol-LD-TAG pool + acyl-CoA pool => pmet_MA-R00605  (cytosol)
   Genes: Dgat1 or Dgat2 or Mogat1 or Mogat2

131. (No1)
   pmet_MA-R00605 + 2.8461e-06 prot_Q9Z2A7 => CoA + TAG-LD pool  (cytosol)
   Genes: Dgat1

132. (arm)
   H2O + TAG-LD pool => pmet_MA-R00665  (cytosol)
   Genes: Aadac or Cel or Dagla or Daglb or Lipc or Lipe or Lipf or Lipg or Pnlip or Pnliprp1 or Pnliprp2 or Pnpla2 or Pnpla3

133. (No1)
   6.4107e-08 prot_Q99PG0 + pmet_MA-R00665 => 1,2-diacylglycerol-LD-TAG pool + H+ + fatty acid pool  (cytosol)
   Genes: Aadac

134. (arm)
   1,2-diacylglycerol-LD-TAG pool + H2O => pmet_MA-R00667  (cytosol)
   Genes: Aadac or Cel or Dagla or Daglb or Lipc or Lipe or Lipf or Lipg or Pnlip or Pnliprp1 or Pnliprp2 or Pnpla2 or Pnpla3

135. (No1)
   6.4107e-08 prot_Q99PG0 + pmet_MA-R00667 => 1-acylglycerol-LD-TG1 pool + H+ + fatty acid pool  (cytosol)
   Genes: Aadac

136. (arm)
   1-acylglycerol-LD-TG1 pool + H2O => pmet_MA-R00679  (cytosol)
   Genes: Abhd12 or Abhd6 or Mgll

137. (No1)
   0.00024582 prot_Q99LR1 + pmet_MA-R00679 => glycerol + H+ + fatty acid pool  (cytosol)
   Genes: Abhd12

138. (No2)
   0.00024582 prot_Q8R2Y0 + pmet_MA-R00679 => glycerol + H+ + fatty acid pool  (cytosol)
   Genes: Abhd6

139. (No3)
   0.00024582 prot_O35678 + pmet_MA-R00679 => glycerol + H+ + fatty acid pool  (cytosol)
   Genes: Mgll

140. (No2)
   6.4107e-08 prot_Q64285 + pmet_MA-R00667 => 1-acylglycerol-LD-TG1 pool + H+ + fatty acid pool  (cytosol)
   Genes: Cel

141. (No3)
   1.1906e-07 prot_Q6WQJ1 + pmet_MA-R00667 => 1-acylglycerol-LD-TG1 pool + H+ + fatty acid pool  (cytosol)
   Genes: Dagla

142. (No4)
   6.4107e-08 prot_Q91WC9 + pmet_MA-R00667 => 1-acylglycerol-LD-TG1 pool + H+ + fatty acid pool  (cytosol)
   Genes: Daglb

143. (No5)
   6.4107e-08 prot_P27656 + pmet_MA-R00667 => 1-acylglycerol-LD-TG1 pool + H+ + fatty acid pool  (cytosol)
   Genes: Lipc

144. (No6)
   3.4722e-07 prot_P54310 + pmet_MA-R00667 => 1-acylglycerol-LD-TG1 pool + H+ + fatty acid pool  (cytosol)
   Genes: Lipe

145. (No7)
   6.4107e-08 prot_Q9CPP7 + pmet_MA-R00667 => 1-acylglycerol-LD-TG1 pool + H+ + fatty acid pool  (cytosol)
   Genes: Lipf

146. (No8)
   6.4107e-08 prot_Q9WVG5 + pmet_MA-R00667 => 1-acylglycerol-LD-TG1 pool + H+ + fatty acid pool  (cytosol)
   Genes: Lipg

147. (No9)
   6.4107e-08 prot_Q6P8U6 + pmet_MA-R00667 => 1-acylglycerol-LD-TG1 pool + H+ + fatty acid pool  (cytosol)
   Genes: Pnlip

148. (No10)
   6.4107e-08 prot_Q5BKQ4 + pmet_MA-R00667 => 1-acylglycerol-LD-TG1 pool + H+ + fatty acid pool  (cytosol)
   Genes: Pnliprp1

149. (No11)
   6.4107e-08 prot_P17892 + pmet_MA-R00667 => 1-acylglycerol-LD-TG1 pool + H+ + fatty acid pool  (cytosol)
   Genes: Pnliprp2

150. (No12)
   6.4107e-08 prot_Q8BJ56 + pmet_MA-R00667 => 1-acylglycerol-LD-TG1 pool + H+ + fatty acid pool  (cytosol)
   Genes: Pnpla2

151. (No13)
   6.4107e-08 prot_Q91WW7 + pmet_MA-R00667 => 1-acylglycerol-LD-TG1 pool + H+ + fatty acid pool  (cytosol)
   Genes: Pnpla3

152. (No2)
   6.4107e-08 prot_Q64285 + pmet_MA-R00665 => 1,2-diacylglycerol-LD-TAG pool + H+ + fatty acid pool  (cytosol)
   Genes: Cel

153. (No3)
   1.1906e-07 prot_Q6WQJ1 + pmet_MA-R00665 => 1,2-diacylglycerol-LD-TAG pool + H+ + fatty acid pool  (cytosol)
   Genes: Dagla

154. (No4)
   6.4107e-08 prot_Q91WC9 + pmet_MA-R00665 => 1,2-diacylglycerol-LD-TAG pool + H+ + fatty acid pool  (cytosol)
   Genes: Daglb

155. (No5)
   6.4107e-08 prot_P27656 + pmet_MA-R00665 => 1,2-diacylglycerol-LD-TAG pool + H+ + fatty acid pool  (cytosol)
   Genes: Lipc

156. (No6)
   3.4722e-07 prot_P54310 + pmet_MA-R00665 => 1,2-diacylglycerol-LD-TAG pool + H+ + fatty acid pool  (cytosol)
   Genes: Lipe

157. (No7)
   6.4107e-08 prot_Q9CPP7 + pmet_MA-R00665 => 1,2-diacylglycerol-LD-TAG pool + H+ + fatty acid pool  (cytosol)
   Genes: Lipf

158. (No8)
   6.4107e-08 prot_Q9WVG5 + pmet_MA-R00665 => 1,2-diacylglycerol-LD-TAG pool + H+ + fatty acid pool  (cytosol)
   Genes: Lipg

159. (No9)
   6.4107e-08 prot_Q6P8U6 + pmet_MA-R00665 => 1,2-diacylglycerol-LD-TAG pool + H+ + fatty acid pool  (cytosol)
   Genes: Pnlip

160. (No10)
   6.4107e-08 prot_Q5BKQ4 + pmet_MA-R00665 => 1,2-diacylglycerol-LD-TAG pool + H+ + fatty acid pool  (cytosol)
   Genes: Pnliprp1

161. (No11)
   6.4107e-08 prot_P17892 + pmet_MA-R00665 => 1,2-diacylglycerol-LD-TAG pool + H+ + fatty acid pool  (cytosol)
   Genes: Pnliprp2

162. (No12)
   6.4107e-08 prot_Q8BJ56 + pmet_MA-R00665 => 1,2-diacylglycerol-LD-TAG pool + H+ + fatty acid pool  (cytosol)
   Genes: Pnpla2

163. (No13)
   6.4107e-08 prot_Q91WW7 + pmet_MA-R00665 => 1,2-diacylglycerol-LD-TAG pool + H+ + fatty acid pool  (cytosol)
   Genes: Pnpla3

164. (No2)
   pmet_MA-R00605 + 2.8461e-06 prot_Q9DCV3 => CoA + TAG-LD pool  (cytosol)
   Genes: Dgat2

165. (No3)
   pmet_MA-R00605 + 2.8461e-06 prot_Q91ZV4 => CoA + TAG-LD pool  (cytosol)
   Genes: Mogat1

166. (No4)
   pmet_MA-R00605 + 2.8461e-06 prot_Q80W94 => CoA + TAG-LD pool  (cytosol)
   Genes: Mogat2